Reactions with no subsystem in Staphylococcus aureus PM1
Subsystem of AGORA2 Staphylococcus aureus PM1, a genome-scale metabolic model of Staphylococcus aureus PM1, version 2.01. It holds 15 reactions and 21 genes.

reaction | equation | compartment | EC | gene rule | PMID
ATPS4: ATP synthase (four protons for one ATP) | ADP [cytosol] + 4 H+ [extracellular space] + phosphate [cytosol] → ATP [cytosol] + H2O [cytosol] + 3 H+ [cytosol] | several | 3.6.3.14 | unknown gene and SAPM1_RS00430 and SAPM1_RS00425 and SAPM1_RS00415 and SAPM1_RS00420 and unknown gene and SAPM1_RS00410 and unknown genes | -
CYTBD: cytochrome oxidase bd (ubiquinol-8: 2 protons) | 2 H+ [cytosol] + 0.5 O2 [cytosol] + Ubiquinol-8 [cytosol] → H2O [cytosol] + 2 H+ [extracellular space] + Ubiquinone-8 [cytosol] | several | 1.10.3.14 | 1147034.3.1512_19.peg or 1147034.3.1513.peg | -
HYD1: hydrogenase (ubiquinone-8: 2 protons) | Hydrogen [cytosol] + 2 H+ [cytosol] + Ubiquinone-8 [cytosol] → 2 H+ [extracellular space] + Ubiquinol-8 [cytosol] | several | 1.12.99.6 | unknown gene and SAPM1_RS07990 and unknown genes | -
NADH5: NADH dehydrogenase (ubiquinone-8 ) | H+ + NADH + Ubiquinone-8 → NAD+ + Ubiquinol-8 | cytosol | 1.6.5.3 | (SAPM1_RS03895 or SAPM1_RS03910) or SAPM1_RS11445 | -
NO3R1: Nitrate reductase (Ubiquinol-8) | 2 H+ [cytosol] + Nitrate [cytosol] + Ubiquinol-8 [cytosol] → H2O [cytosol] + 2 H+ [extracellular space] + Nitrite [cytosol] + Ubiquinone-8 [cytosol] | several | 1.7.99.4 | 1147034.3.2471_3.peg or 1147034.3.2472_4.peg or 1147034.3.2473_2.peg or 1147034.3.2474_1.peg | -
NTRIR2x: nitrite Reductase (NADH) | 5 H+ + 3 NADH + Nitrite → 2 H2O + 3 NAD+ + Ammonium | cytosol | 1.7.1.15 | 1147034.3.2476_52.peg or 1147034.3.2477_49.peg | -
NTRIR2y: Nitrite reductase (NADP) | 5 H+ + 3 NADPH + Nitrite → 2 H2O + 3 NADP+ + Ammonium | cytosol | 1.7.1.4 | 1147034.3.2476_52.peg or 1147034.3.2477_49.peg | -
CYOmq: Cytochrome oxidase, proton pump (Menaquinol) | 4 H+ [cytosol] + Menaquinol 8 [cytosol] + 0.5 O2 [cytosol] → H2O [cytosol] + 4 H+ [extracellular space] + Menaquinone 8 [cytosol] | several | 1.10.3.12 | 1147034.3.1538_12.peg or 1147034.3.1539_11.peg or 1147034.3.1540_9.peg or 1147034.3.1541_10.peg | -
NADH10: NADH dehydrogenase (menaquinone-8 & 0 protons) | H+ + Menaquinone 8 + NADH → Menaquinol 8 + NAD+ | cytosol | 1.6.5.3 | (SAPM1_RS03910 or SAPM1_RS03895) or SAPM1_RS11445 | -
CYTBD2: cytochrome oxidase bd (menaquinol-8: 2 protons) | 2 H+ [cytosol] + Menaquinol 8 [cytosol] + 0.5 O2 [cytosol] → H2O [cytosol] + 2 H+ [extracellular space] + Menaquinone 8 [cytosol] | several | 1.10.3.12 | 1147034.3.1512_19.peg or 1147034.3.1513.peg | -
bio1 | 0.0079397 10-Formyltetrahydrofolate + 0.0079397 2-Demethylmenaquinone 8 + 0.0079397 5-Methyltetrahydrofolate + 0.0079397 acyl carrier protein + 0.0018061 Peptidoglycan polymer (n subunits) + 0.0079397 Adenosylcobalamin + 0.0018061 Anteisoheptadecanoyllipoteichoic acid (n=24), linked, unsubstituted + 0.0018061 Anteisoheptadecanoyllipoteichoic acid (n=24), linked, N-acetyl-D-glucosamine + 0.0018061 Anteisoheptadecanoyllipoteichoic acid (n=24), linked, D-alanine substituted + 0.0018061 Anteisoheptadecanoyllipoteichoic acid (n=24), linked, glucose substituted + 0.26756 L-alanine + 0.0079397 S-Adenosyl-L-methionine + 0.1934 L-arginine + 0.14833 L-asparagine + 0.14833 L-aspartate + 41.2914 ATP + 0.0079397 calcium(2+) + 0.0079397 Chloride + 0.0085871 cardiolipin (tetraoctadecanoyl, n-C18:0) + 0.0085871 cardiolipin (14-methyl-hexadecanoyl, anteiso-C17) + 0.0085871 cardiolipin (15-methyl-hexadecanoyl, iso-C17) + 0.0079397 CoA + 0.0079397 Co2+ + 0.026124 CTP + 0.0079397 Cu2+ + 0.056954 L-cysteine + 0.018062 dATP + 0.008816 dCTP + 0.008816 dGTP + DNA replication + 0.018062 dTTP + 0.0079397 FAD + 0.0079397 Fe2+ + 0.0079397 Fe3+ + 0.261 L-glutamine + 0.261 L-glutamate + 0.40933 Glycine + 0.0018061 glycerol teichoic acid (n=45), linked, unsubstituted + 0.0018061 glycerol teichoic acid (n=45), linked, D-ala substituted + 0.0018061 glycerol teichoic acid (n=45), linked, glucose substituted + 0.0079397 Reduced glutathione + 0.042403 GTP + 41.257 H+ + 0.081948 L-histidine + 0.0018061 Isoheptadecanoyllipoteichoic acid (n=24), linked, unsubstituted + 0.0018061 Isoheptadecanoyllipoteichoic acid (n=24), linked, N-acetyl-D-glucosamine + 0.0018061 Isoheptadecanoyllipoteichoic acid (n=24), linked, D-alanine substituted + 0.0018061 Isoheptadecanoyllipoteichoic acid (n=24), linked, glucose substituted + 0.27043 L-isoleucine + 0.0079397 potassium + 0.34746 L-leucine + 0.3237 L-lysine + 0.1135 L-methionine + 0.0079397 magnesium + 0.0079397 Mn2+ + 0.0079397 Menaquinone 8 + 0.0079397 NAD+ + 0.0079397 NADP+ + 0.0085871 phosphatidylethanolamine (dioctadecanoyl, n-C18:0) + 0.0085871 Phosphatidylethanolamine (14-methyl-hexadecanoyl, anteiso-C17) + 0.0085871 Phosphatidylethanolamine (15-methyl-hexadecanoyl, iso-C17) + 0.0085871 Phosphatidylglycerol (dioctadecanoyl, n-C18:0) + 0.0085871 Phosphatidylglycerol (14-methyl-hexadecanoyl, anteiso-C17) + 0.0085871 Phosphatidylglycerol (15-methyl-hexadecanoyl, iso-C17) + 0.17619 L-phenylalanine + 0.0079397 Protoheme + 0.16103 L-proline + Protein biosynthesis + 0.0079397 Putrescine + 0.0079397 Pyridoxal 5-phosphate + 0.0079397 Ubiquinone-8 + 0.0079397 Riboflavin + RNA transcription + 0.21675 L-serine + 0.0079397 Siroheme + 0.0079397 sulfate + 0.0079397 Spermidine + 0.0018061 Stearoyllipoteichoic acid (n=24), linked, unsubstituted + 0.0018061 Stearoyllipoteichoic acid (n=24), linked, N-acetyl-D-glucosamine + 0.0018061 Stearoyllipoteichoic acid (n=24), linked, D-alanine substituted + 0.0018061 Stearoyllipoteichoic acid (n=24), linked, glucose substituted + 0.0018061 minor teichoic acid (acetylgalactosamine glucose phosphate, n=30) + 0.001806 teichuronic acid (GlcA + GalNac, 45 repeating unit) + 0.0079397 5,6,7,8-Tetrahydrofolate + 0.0079397 Thiamine diphosphate + 0.18684 L-threonine + 0.054496 L-tryptophan + 0.11104 L-tyrosine + 0.0018061 Undecaprenyl diphosphate + 0.001806 UDP-D-glucuronate + 0.028225 UTP + 0.30772 L-valine + 0.0079397 Zinc → 0.0072242 Peptidoglycan polymer (n-1 subunits) + 41.257 ADP + 0.0079397 apoprotein + Produced biomass + 0.0079397 Cobinamide + 0.0079397 5,6-Dimethylbenzimidazole + 45.354 H2O + 41.2491 phosphate + 0.1849 Diphosphate | cytosol | - | - | -
NO3R2: Nitrate reductase (Menaquinol-8) | 2 H+ [cytosol] + Menaquinol 8 [cytosol] + Nitrate [cytosol] → H2O [cytosol] + 2 H+ [extracellular space] + Menaquinone 8 [cytosol] + Nitrite [cytosol] | several | 1.7.99.4 | 1147034.3.2471_3.peg or 1147034.3.2472_4.peg or 1147034.3.2473_2.peg or 1147034.3.2474_1.peg | -
TMAOR1: Trimethylamine N-oxide reductase (menaquinol 8) | H+ + Menaquinol 8 + Trimethylamine N-oxide → H2O + Menaquinone 8 + trimethylamine | cytosol | 1.6.6.9 | - | -
NADH9: NADH dehydrogenase (demethylmenaquinone-8 & 0 protons) | 2-Demethylmenaquinone 8 + H+ + NADH → 2-Demethylmenaquinol 8 + NAD+ | cytosol | 1.6.5.3 | (SAPM1_RS03910 or SAPM1_RS03895) or SAPM1_RS11445 | -
TMAOR2: Trimethylamine N-oxide reductase (demethylmenaquinol 8) | 2-Demethylmenaquinol 8 + H+ + Trimethylamine N-oxide → 2-Demethylmenaquinone 8 + H2O + trimethylamine | cytosol | 1.6.6.9 | - | -